Lysine degradation in Acinetobacter baumannii (strain AYE)
Subsystem of Path2Models BMID000000141405, a genome-scale metabolic model of Acinetobacter baumannii (strain AYE). It holds 9 reactions and 20 genes.
The model assigns no subsystems; reactions are grouped by the KEGG pathway of their KEGG reaction, so a group may be only a fragment of its pathway. Arrows are two-way because the pipeline did not curate directions.

1. (S)-3-Hydroxybutanoyl-CoA hydro-lyase, EC 4.2.1.-, 4.2.1.116, 4.2.1.17, 4.2.1.55
   H2O + crotonoyl-CoA(4-) <-> (S)-3-hydroxybutanoyl-CoA(4-)  (intracellular)
   Genes: ABAYE0628 or ABAYE2370 or ABAYE3470 or ABAYE3764

2. (S)-3-Hydroxybutanoyl-CoA:NAD+ oxidoreductase, EC 1.1.1.157, 1.1.1.211, 1.1.1.35
   H(+) + NADH(2-) + acetoacetyl-CoA(4-) <-> (S)-3-hydroxybutanoyl-CoA(4-) + NAD(+)  (intracellular)
   Genes: ABAYE0628 or ABAYE3470 or ABAYE2306 or ABAYE2368

3. 4-Trimethylammoniobutanal:NAD+ 1-oxidoreductase, EC 1.2.1.3, 1.2.1.47
   H2O + NAD(+) + 4-trimethylammoniobutanal <-> 2 H(+) + NADH(2-) + 4-(trimethylammonio)butanoate  (intracellular)
   Genes: ABAYE1460 or ABAYE2333

4. Butanoyl-CoA:(acceptor) 2,3-oxidoreductase, EC 1.3.1.44, 1.3.8.1, 1.3.99.2
   H(+) + NADH(2-) + crotonoyl-CoA(4-) <-> butanoyl-CoA + NAD(+)  (intracellular)
   Genes: ABAYE0476 or ABAYE1145 or ABAYE2013

5. Acetyl-CoA:acetyl-CoA C-acetyltransferase, EC 2.3.1.16, 2.3.1.9
   CoA + acetoacetyl-CoA(4-) <-> 2 acetyl-CoA(4-)  (intracellular)
   Genes: ABAYE0629 or ABAYE0638 or ABAYE1513 or ABAYE1916 or ABAYE2307

6. 2-Oxoadipate:lipoamde 2-oxidoreductase(decarboxylating and acceptor-succinylating), EC 1.2.4.2
   2 H(+) + 2-oxoadipate(2-) + Enzyme N6-(lipoyl)lysine <-> CO(2) + [Dihydrolipoyllysine-residue succinyltransferase] S-glutaryldihydrolipoyllysine  (intracellular)
   Genes: ABAYE0780

7. Glutaryl-CoA:dihydrolipoamide S-succinyltransferase, EC 2.3.1.61
   dihydrolipoylprotein + glutaryl-CoA(5-) <-> CoA + [Dihydrolipoyllysine-residue succinyltransferase] S-glutaryldihydrolipoyllysine  (intracellular)
   Genes: ABAYE0781

8. Glutaryl-CoA:(acceptor) 2,3-oxidoreductase (decarboxylating), EC 1.3.8.6, 1.3.99.7
   CO(2) + crotonoyl-CoA(4-) + a reduced electron-transfer flavoprotein <-> Electron-transferring flavoprotein + glutaryl-CoA(5-)  (intracellular)
   Genes: ABAYE3097

9. L-lysine,NADPH:oxygen oxidoreductase (6-hydroxylating), EC 1.14.13.59
   H2O + N(6)-hydroxy-L-lysine zwitterion + NADP(+) <-> dioxygen + NADPH + L-lysinium(1+)  (intracellular)
   Genes: ABAYE1094